Nitrogen metabolism in an organism or community that the file does not name
Subsystem of 1313.14091 (emmamglass/ProbioticsAndWomensHealth), a genome-scale metabolic model of an organism or community that the file does not name. It holds 4 reactions and 6 genes.
The model file names no subsystems; reactions are grouped by the subsystem or pathway that their identifiers have in BiGG, VMH, KEGG or MetaCyc, so a group may be only a fragment of its pathway.
Identifiers like spn:SP_1276 are KEGG genes, often of other species, which seem to stand in for this genome's matching genes.

- Carbamate + ATP ⇌ ADP + Carbamoylphosphate in the cytosol. ATP:carbamate phosphotransferase (EC 2.7.2.2), encoded by spn:SP_1276 or haxi:HAALTHF_04080n or spv:SPH_2342 or spv:SPH_1391.
- Ethylnitronate + O2 + H+ + FMNH2 ⇌ H2O + FMN + Acetaldehyde + Nitrite in the cytosol. ethylnitronate:oxygen 2-oxidoreductase (nitrite-forming) (EC 1.13.12.16), encoded by amij:EQM06_11510.
- 3 NADH + 4 H+ + Nitrite → NH4OH + H2O + 3 NAD in the cytosol. ammonium-hydroxide:NADP+ oxidoreductase (EC 1.7.1.4), encoded by hpk:Hprae_0884.
- 6 Oxidizedferredoxin + 2 H2O + NH3 ⇌ 6 Reducedferredoxin + 7 H+ + Nitrite in the cytosol. Ammonia:ferredoxin oxidoreductase (EC 1.7.7.1), no gene assigned.